AGORA 1.03 Serratia fonticola RB-25: Reactions with no subsystem
Organism: Serratia fonticola RB-25
24 reactions and 56 genes.

reaction | equation | compartment | EC | gene rule | PMID
ATP synthase (four protons for one ATP) | ADP [cytosol] + 4 H+ [extracellular space] + phosphate [cytosol] -> ATP [cytosol] + H2O [cytosol] + 3 H+ [cytosol] | several | - | g.214943.CDS.2489 and (g.214943.CDS.2345 or g.214943.CDS.3423) and g.214943.CDS.2020 and g.214943.CDS.2903 and g.214943.CDS.2675 and g.214943.CDS.2207 and g.214943.CDS.2087 and g.214943.CDS.2809 and g.214943.CDS.2155 | -
cytochrome oxidase bd (ubiquinol-8: 2 protons) | 2 H+ [cytosol] + 0.5 O2 [cytosol] + Ubiquinol-8 [cytosol] -> H2O [cytosol] + 2 H+ [extracellular space] + Ubiquinone-8 [cytosol] | several | - | g.214943.CDS.3548 or g.214943.CDS.3683 or g.214943.CDS.3567 or g.214943.CDS.3819 or (g.214943.CDS.3688 and g.214943.CDS.3897) or unknown genes and g.214943.CDS.3017 and unknown genes and g.214943.CDS.4813 and unknown gene and g.214943.CDS.4071) | -
formate dehydrogenase (quinone-8: 2 protons) | Formate [cytosol] + 3 H+ [cytosol] + Ubiquinone-8 [cytosol] -> CO2 [cytosol] + 2 H+ [extracellular space] + Ubiquinol-8 [cytosol] | several | 1.2.2.1 | (g.214943.CDS.2740 or g.214943.CDS.2075 or g.214943.CDS.2625) and (g.214943.CDS.4631 or g.214943.CDS.2111) and unknown genes and g.214943.CDS.4296 and (g.214943.CDS.4663 or g.214943.CDS.2774) and (g.214943.CDS.1750 or g.214943.CDS.92) | -
FMNH2-dependent monooxygenase | Reduced FMN + Isethionic acid + O2 -> FMN + glycolaldehyde + H2O + H+ + Sulfite | cytosol | 1.14.14.5 | g.214943.CDS.4065 | -
FMNH2-dependent monooxygenase (methanesulfonate) | Reduced FMN + methanesulfonate + O2 -> formaldehyde + FMN + H2O + H+ + Sulfite | cytosol | 1.14.14.34, 1.14.14.5, 1.14.14. | g.214943.CDS.4065 | -
FMNH2-dependent monooxygenase (ethanesulfonate) | ethanesulfonate + Reduced FMN + O2 -> acetaldehyde + FMN + H2O + H+ + Sulfite | cytosol | - | g.214943.CDS.4065 | -
FMNH2-dependent monooxygenase (butanesulfonate) | butanesulfonate + Reduced FMN + O2 -> Butanal + FMN + H2O + H+ + Sulfite | cytosol | 1.14.14.5 | g.214943.CDS.4065 | -
FMN-dependent monooxygenase (hexanesulfonate) | Reduced FMN + hexanesulfonate + O2 -> FMN + H2O + H+ + hexanal + Sulfite | cytosol | - | g.214943.CDS.4065 | -
FMNH2-dependent monooxygenase (sulfoacetate) | Reduced FMN + O2 + sulfoacetate -> FMN + glyoxylate + H2O + H+ + Sulfite | cytosol | - | g.214943.CDS.4065 | -
frdo | Reduced ferredoxin + NADP+ -> Oxidized ferredoxin + H+ + NADPH | cytosol | 1.18.1.2 | g.214943.CDS.2542 | -
hydrogenase (ubiquinone-8: 2 protons) | Hydrogen [cytosol] + 2 H+ [cytosol] + Ubiquinone-8 [cytosol] -> 2 H+ [extracellular space] + Ubiquinol-8 [cytosol] | several | - | (g.214943.CDS.282 and g.214943.CDS.273) or unknown genes and g.214943.CDS.3688 and unknown genes | -
NADH dehydrogenase (ubiquinone-8 ) | H+ + NADH + Ubiquinone-8 -> NAD+ + Ubiquinol-8 | cytosol | - | g.214943.CDS.1265 or g.214943.CDS.4863 | -
NADH dehydrogenase (ubiquinone-8 & 3.5 protons) | 4.5 H+ [cytosol] + NADH [cytosol] + Ubiquinone-8 [cytosol] -> 3.5 H+ [extracellular space] + NAD+ [cytosol] + Ubiquinol-8 [cytosol] | several | 1.6.5.3 | g.214943.CDS.363 and g.214943.CDS.860 and g.214943.CDS.573 and g.214943.CDS.10 and g.214943.CDS.966 and g.214943.CDS.10 and g.214943.CDS.697 and g.214943.CDS.235 and g.214943.CDS.811 and g.214943.CDS.757 and g.214943.CDS.289 and g.214943.CDS.942 and g.214943.CDS.925 and g.214943.CDS.671 | -
Cytochrome c nitrite reductase | 6 Ferricytochrome c + 2 H2O + Ammonium <-> 6 Ferrocytochrome C + 8 H+ + Nitrite | cytosol | - | g.214943.CDS.850 | -
cytochrome oxidase bd (menaquinol-8: 2 protons) | 2 H+ [cytosol] + Menaquinol 8 [cytosol] + 0.5 O2 [cytosol] -> H2O [cytosol] + 2 H+ [extracellular space] + Menaquinone 8 [cytosol] | several | - | g.214943.CDS.3548 or g.214943.CDS.3688 or g.214943.CDS.3683 or g.214943.CDS.3897 or g.214943.CDS.3017 or g.214943.CDS.3567 or g.214943.CDS.3819 | -
Hydrogenase (menaquinone8: 2 protons) | Hydrogen [cytosol] + 2 H+ [cytosol] + Menaquinone 8 [cytosol] -> 2 H+ [extracellular space] + Menaquinol 8 [cytosol] | several | - | g.214943.CDS.282 and g.214943.CDS.273 | -
Dimethyl sulfoxide reductase (Menaquinol 8) | Dimethyl sulfoxide + Menaquinol 8 -> Dimethyl sulfide + H2O + Menaquinone 8 | cytosol | - | (g.214943.CDS.1635 or g.214943.CDS.184 or g.214943.CDS.4077) and (g.214943.CDS.4419 or g.214943.CDS.1761) and (g.214943.CDS.4306 or g.214943.CDS.1791) | -
NADH dehydrogenase (menaquinone-8 & 0 protons) | H+ + Menaquinone 8 + NADH -> Menaquinol 8 + NAD+ | cytosol | - | g.214943.CDS.1265 or g.214943.CDS.4863 | -
Trimethylamine N-oxide reductase (menaquinol 8) | H+ + Menaquinol 8 + Trimethylamine N-oxide -> H2O + Menaquinone 8 + trimethylamine | cytosol | - | (g.214943.CDS.1791 or g.214943.CDS.4306) and (g.214943.CDS.4419 or g.214943.CDS.1761) and (g.214943.CDS.4077 or g.214943.CDS.184 or g.214943.CDS.1635) | -
biomass357 | 0.0030965 10-Formyltetrahydrofolate + 0.0030965 2-Demethylmenaquinone 8 + 0.0030965 5-Methyltetrahydrofolate + 0.0030965 acyl carrier protein + 0.025011 Peptidoglycan polymer (n subunits) + 0.0030965 Adenosylcobalamin + 0.42793 L-alanine + 0.0030965 S-Adenosyl-L-methionine + 0.2467 L-argininium(1+) + 0.20083 L-asparagine + 0.20083 L-aspartate(1-) + 40.1102 ATP + 0.0030965 calcium(2+) + 0.0030965 Chloride + 0.010648 cardiolipin (tetraoctadecanoyl, n-C18:0) + 0.010648 cardiolipin (14-methyl-hexadecanoyl, anteiso-C17) + 0.010648 cardiolipin (15-methyl-hexadecanoyl, iso-C17) + 0.0030965 CoA + 0.0030965 Co2+ + 0.025011 core oligosaccharide lipid A + 0.084104 CTP + 0.0030965 Cu2+ + 0.076146 L-cysteine + 0.015738 dATP + 0.016303 dCTP + 0.016303 dGTP + DNA replication + 0.015738 dTTP + 0.0030965 FAD + 0.0030965 Fe2+ + 0.0030965 Fe3+ + 0.21909 L-glutamine + 0.21909 L-glutamate(1-) + 0.50987 Glycine + 0.0030965 Reduced glutathione + 0.13541 GTP + 35.5403 H2O + 0.079264 L-histidine + 0.2418 L-isoleucine + 0.0030965 potassium + 0.37539 L-leucine + 0.28544 L-lysinium(1+) + 0.1278 L-methionine + 0.0030965 magnesium + 0.0030965 Mn2+ + 0.0030965 Menaquinone 8 + 0.0030965 NAD+ + 0.0030965 NADP+ + 0.010648 phosphatidylethanolamine (dioctadecanoyl, n-C18:0) + 0.010648 Phosphatidylethanolamine (14-methyl-hexadecanoyl, anteiso-C17) + 0.010648 Phosphatidylethanolamine (15-methyl-hexadecanoyl, iso-C17) + 0.010648 Phosphatidylglycerol (dioctadecanoyl, n-C18:0) + 0.010648 Phosphatidylglycerol (14-methyl-hexadecanoyl, anteiso-C17) + 0.010648 Phosphatidylglycerol (15-methyl-hexadecanoyl, iso-C17) + 0.15452 L-phenylalanine + 0.0030965 Protoheme + 0.18435 L-proline + Protein biosynthesis + 0.0030965 Putrescine + 0.0030965 Pyridoxal 5-phosphate + 0.0030965 Ubiquinone-8 + 0.0030965 Riboflavin + RNA transcription + 0.17946 L-serine + 0.0030965 Siroheme + 0.0030965 sulfate + 0.0030965 Spermidine + 0.0030965 5,6,7,8-Tetrahydrofolate + 0.0030965 Thiamine diphosphate + 0.21107 L-threonine + 0.047202 L-tryptophan + 0.12068 L-tyrosine + 0.025011 Undecaprenyl diphosphate + 0.090832 UTP + 0.35223 L-valine + 0.0030965 Zinc -> 0.025011 Peptidoglycan polymer (n-1 subunits) + 40 ADP + 0.0030965 apoprotein + Produced biomass + 0.0030965 Cobinamide + 0.0030965 5,6-Dimethylbenzimidazole + 40 H+ + 39.9969 phosphate + 0.4846 Diphosphate | cytosol | - | - | -
Dimethyl sulfoxide reductase (Demethylmenaquinol 8) | 2-Demethylmenaquinol 8 + Dimethyl sulfoxide -> 2-Demethylmenaquinone 8 + Dimethyl sulfide + H2O | cytosol | - | (g.214943.CDS.4306 or g.214943.CDS.1791) and (g.214943.CDS.4419 or g.214943.CDS.1761) and (g.214943.CDS.1635 or g.214943.CDS.4077 or g.214943.CDS.184) | -
Hydrogenase (Demethylmenaquinone-8: 2 protons) | 2-Demethylmenaquinone 8 + Hydrogen -> 2-Demethylmenaquinol 8 | cytosol | 1.18.99.1 | g.214943.CDS.282 and g.214943.CDS.273 | -
Trimethylamine N-oxide reductase (demethylmenaquinol 8) | 2-Demethylmenaquinol 8 + H+ + Trimethylamine N-oxide -> 2-Demethylmenaquinone 8 + H2O + trimethylamine | cytosol | - | (g.214943.CDS.4419 or g.214943.CDS.1761) and (g.214943.CDS.1791 or g.214943.CDS.4306) and (g.214943.CDS.184 or g.214943.CDS.4077 or g.214943.CDS.1635) | -
NADH dehydrogenase (demethylmenaquinone-8 & 0 protons) | 2-Demethylmenaquinone 8 + H+ + NADH -> 2-Demethylmenaquinol 8 + NAD+ | cytosol | - | g.214943.CDS.1265 or g.214943.CDS.4863 | -